Purine metabolism in Gardnerella vaginalis
Subsystem of 2702.169 (emmamglass/bacterialvaginosis_interactions), a genome-scale metabolic model of Gardnerella vaginalis. It holds 60 reactions and 53 genes.
The model file names no subsystems; reactions are grouped by the subsystem or pathway that their identifiers have in BiGG, VMH, KEGG or MetaCyc, so a group may be only a fragment of its pathway.
Identifiers like pas:Pars_2202 are KEGG genes, often of other species, which seem to stand in for this genome's matching genes.

1. P1,P4-Bis(5'-nucleosyl)-tetraphosphate nucleotidohydrolase (rxn02020_c), EC 3.6.1.17
   XppppX + H2O -> XMP + XTP + H+  (cytosol)
   Genes: pas:Pars_2202

2. IMP dehydrogenase (rxn27944_c), EC 1.1.1.205
   H2O + NAD + IMP <-> NADH + H+ + XMP  (cytosol)
   Genes: gvg:HMPREF0421_20803 or gvg:HMPREF0421_20943

3. Xanthosine 5'-Phosphate Phosphohydrolase (rxn33762_c), EC 3.1.3.5
   H2O + XMP -> Phosphate + Xanthosine  (cytosol)
   Genes: bih:BIP78_1623

4. RXN0-363 (rxn32246_c), EC 3.2.2.1, 3.2.2.8
   Xanthosine + H2O <-> D-Ribose + XAN  (cytosol)
   Genes: gvg:HMPREF0421_20900 or tta:Theth_1215 or gvh:HMPREF9231_1032 or gvg:HMPREF0421_21146

5. Xmp:Pyrophosphate Phosphoribosyltransferase (rxn33365_c), EC 2.4.2.22, 2.4.2.8
   PRPP + XAN -> PPi + H+ + XMP  (cytosol)
   Genes: gvh:HMPREF9231_0433 or gvg:HMPREF0421_20441

6. Gmp Synthetase (rxn27919_c), EC 6.3.4.1, 6.3.5.2
   ATP + NH3 + XMP -> PPi + AMP + 3 H+ + GMP  (cytosol)
   Genes: gvh:HMPREF9231_0973

7. 5'-AMP nucleotidase (rxn30908_c), EC 3.1.3.5
   H2O + GMP <-> Phosphate + Guanosine  (cytosol)
   Genes: bih:BIP78_1623

8. Guanosine ribohydrolase (rxn15229_c), EC 3.2.2.1
   Guanosine + H2O <-> Guanine + beta-D-Ribofuranose  (cytosol)
   Genes: gvg:HMPREF0421_20900 or tta:Theth_1215 or gvh:HMPREF9231_1032 or gvg:HMPREF0421_21146

9. Diphosphate 5-Phospho-Alpha-D-Ribosyltransferase (rxn32386_c), EC 2.4.2.22, 2.4.2.7, 2.4.2.8
   PRPP + Guanine -> PPi + H+ + GMP  (cytosol)
   Genes: gvh:HMPREF9231_0433 or gvg:HMPREF0421_20441 or syf:Synpcc7942_2454 or gvg:HMPREF0421_20854

10. Guanylate Kinase (rxn32176_c), EC 2.7.4.8
   ATP + H+ + GMP <-> ADP + GDP  (cytosol)
   Genes: gvg:HMPREF0421_20760

11. Inosinase (rxn37600_c), EC 3.2.2.1, 3.2.2.2
   Inosine + H2O <-> HYXN + beta-D-Ribofuranose  (cytosol)
   Genes: gvg:HMPREF0421_20900 or tta:Theth_1215 or gvh:HMPREF9231_1032 or gvg:HMPREF0421_21146

12. Hypoxanthine Phosphoribosyltransferase (rxn32969_c), EC 2.4.2.8
   PRPP + HYXN -> PPi + H+ + IMP  (cytosol)
   Genes: gvg:HMPREF0421_20441

13. ADENYLOSUCCINATE-SYNTHASE-RXN (rxn27686_c), EC 6.3.4.4
   IMP + GTP + L-Aspartate -> GDP + Adenylosuccinate + Phosphate + 2 H+  (cytosol)
   Genes: gvg:HMPREF0421_20055

14. 6-N-(1,2-dicarboxyethyl)AMP AMP-lyase (rxn27708_c), EC 4.3.2.2
   Adenylosuccinate <-> AMP + Fumarate  (cytosol)
   Genes: gvh:HMPREF9231_0908

15. 6-N-(1,2-Dicarboxyethyl)Amp Amp-Lyase (rxn35698_c), EC 4.3.2.2
   SAICAR <-> AICAR + Fumarate  (cytosol)
   Genes: gvh:HMPREF9231_0908

16. 10-Formyltetrahydrofolate:5'-phosphoribosyl-5-amino-4- (rxn27692_c), EC 2.1.2.3
   10-Formyltetrahydrofolate + AICAR <-> FAICAR + Tetrahydrofolate  (cytosol)
   Genes: gvh:HMPREF9231_0718

17. Phosphoribosylglycinamide Formyltransferase (rxn32750_c), EC 2.1.2.2
   10-Formyltetrahydrofolate + GAR <-> H+ + Tetrahydrofolate + N-Formyl-GAR  (cytosol)
   Genes: gvh:HMPREF9231_0696

18. Phosphoribosylformylglycinamidine Synthase (rxn32174_c), EC 6.3.5.3
   H2O + ATP + L-Glutamine + N-Formyl-GAR -> ADP + Phosphate + L-Glutamate + H+ + 5'-Phosphoribosylformylglycinamidine  (cytosol)
   Genes: gvh:HMPREF9231_0694

19. Phosphoribosylformylglycinamidine Cyclo-Ligase (rxn32851_c), EC 6.3.3.1
   5'-Phosphoribosylformylglycinamidine + ATP <-> AIR + ADP + Phosphate + H+  (cytosol)
   Genes: gvh:HMPREF9231_0692 or clt:CM240_2724 or erm:EYR00_11420 or ruk:A4V00_16220

20. 5-Amino-1-(5-Phospho-D-Ribosyl)Imidazole:Carbon-Dioxide Ligase (Adp-Forming) (rxn05114_c), EC 6.3.4.18
   ATP + H2CO3 + AIR -> 5-phosphoribosyl-5-carboxyaminoimidazole + ADP + Phosphate + 2 H+  (cytosol)
   Genes: gvg:HMPREF0421_20882

21. IMP 1,2-hydrolase (decyclizing) (rxn30710_c), EC 2.1.2.3, 3.5.4.10
   FAICAR -> H2O + IMP  (cytosol)
   Genes: gvh:HMPREF9231_0718

22. 5'-AMP nucleotidase (rxn30907_c), EC 3.1.3.5, 3.1.3.99
   H2O + IMP <-> Phosphate + Inosine  (cytosol)
   Genes: bih:BIP78_1623

23. N-Ribosyladenine Ribohydrolase (rxn37586_c), EC 3.2.2.1, 3.2.2.7
   Adenosine + H2O <-> Adenine + beta-D-Ribofuranose  (cytosol)
   Genes: gvg:HMPREF0421_20900 or tta:Theth_1215 or gvh:HMPREF9231_1032 or gvg:HMPREF0421_21146

24. ADENPRIBOSYLTRAN-RXN (rxn38024_c), EC 2.4.2.7, 2.4.2.8
   PRPP + Adenine -> PPi + AMP + H+  (cytosol)
   Genes: gvg:HMPREF0421_20441 or syf:Synpcc7942_2454 or gvg:HMPREF0421_20854

25. Amp Phosphoribohydrolase (rxn15018_c), EC 3.2.2.4
   H2O + AMP <-> alpha-D-Ribose 5-phosphate + Adenine  (cytosol)
   Genes: prag:EKN56_03970

26. GMP synthase (rxn38134_c), EC 6.3.5.2
   H2O + ATP + L-Glutamine + XMP -> PPi + AMP + L-Glutamate + 3 H+ + GMP  (cytosol)
   Genes: gvh:HMPREF9231_0973

27. XTP pyrophosphohydrolase (rxn01962_c), EC 3.6.1.-, 3.6.1.19, 3.6.1.66
   XTP + H2O -> PPi + 2 H+ + XMP  (cytosol)
   Genes: gvh:HMPREF9231_1158 or cst:CLOST_0588

28. Bis(5'-Nucleosyl)-Tetraphosphatase (Asymmetrical) (rxn32324_c), EC 3.6.1.17
   GppppG + H2O -> GTP + GMP + H+  (cytosol)
   Genes: pas:Pars_2202

29. Gtp Diphosphokinase (rxn33193_c), EC 2.7.6.5
   ATP + GTP <-> Guanosine 5'-triphosphate,3'-diphosphate + AMP + 2 H+  (cytosol)
   Genes: gvg:HMPREF0421_21112 or gvh:HMPREF9231_0928

30. Guanosine-5'-Triphosphate,3'-Diphosphate Pyrophosphatase (rxn33412_c), EC 3.6.1.11, 3.6.1.40
   H2O + Guanosine 5'-triphosphate,3'-diphosphate -> Phosphate + H+ + Guanosine 3',5'-bis(diphosphate)  (cytosol)
   Genes: gvh:HMPREF9231_0843

31. Guanosine-3',5'-bis(diphosphate) 3'-pyrophosphohydrolase (rxn33062_c), EC 3.1.7.2
   Guanosine 3',5'-bis(diphosphate) + H2O -> PPi + GDP  (cytosol)
   Genes: gvh:HMPREF9231_0928

32. 3.6.4.9-RXN (rxn38233_c), EC 3.6.1.15, 3.6.1.3, 3.6.1.5
   H2O + ATP -> ADP + Phosphate + H+  (cytosol)
   Genes: cben:EG339_12470 or cki:Calkr_2296 or cmq:B840_02390

33. Adenylate Cyclase, Nucleus (rxn35429_c), EC 4.6.1.1
   ATP -> cAMP + PPi + H+  (cytosol)
   Genes: aba:Acid345_2395 or arp:NIES39_A07050 or ter:Tery_3412 or teh:GKE56_07695

34. Guanylate Cyclase, Nucleus (rxn35443_c), EC 4.6.1.1, 4.6.1.2
   GTP -> cGMP + PPi + H+  (cytosol)
   Genes: aba:Acid345_2395 or arp:NIES39_A07050 or ter:Tery_3412 or teh:GKE56_07695

35. Sulfate Adenylyltransferase (rxn33490_c), EC 2.7.7.4
   APS + PPi -> Sulfate + ATP  (cytosol)
   Genes: abq:ABAZ39_06030 or rpe:RPE_1761 or gak:X907_0578 or pmob:HG718_01310 or azt:TSH58p_03810

36. Adenylylsulfate Kinase (rxn27688_c), EC 2.7.1.25
   ATP + APS <-> 3-phosphoadenylylsulfate + ADP + H+  (cytosol)
   Genes: abq:ABAZ39_06030 or rpe:RPE_1761 or gak:X907_0578 or pmob:HG718_01310 or azt:TSH58p_03810

37. Atp:Damp Phosphotransferase (rxn32473_c), EC 2.7.4.11, 2.7.4.3
   dAMP + ATP + H+ <-> dADP + ADP  (cytosol)
   Genes: gvg:HMPREF0421_21262

38. dATP:pyruvate 2-O-phosphotransferase (rxn35439_c), EC 2.7.1.40
   Phosphoenolpyruvate + H+ + dADP <-> dATP + Pyruvate  (cytosol)
   Genes: gvg:HMPREF0421_20976

39. GTP:pyruvate 2-O-phosphotransferase (rxn35442_c), EC 2.7.1.40
   GDP + Phosphoenolpyruvate + H+ <-> Pyruvate + GTP  (cytosol)
   Genes: gvg:HMPREF0421_20976

40. dATP:pyruvate O2-phosphotransferase (rxn35430_c), EC 2.7.1.40
   dGDP + Phosphoenolpyruvate + H+ <-> dGTP + Pyruvate  (cytosol)
   Genes: gvg:HMPREF0421_20976

41. 2'-Deoxyguanosine 5'-triphosphate diphosphohydrolase (rxn32974_c), EC 3.6.1.-, 3.6.1.19
   H2O + dGTP -> PPi + 2 H+ + dGMP  (cytosol)
   Genes: gvh:HMPREF9231_1158 or cst:CLOST_0588

42. 2'-Deoxyguanosine 5'-monophosphate phosphohydrolase (rxn32378_c), EC 3.1.3.5
   dGMP + H2O -> Deoxyguanosine + Phosphate  (cytosol)
   Genes: bih:BIP78_1623

43. dGTP triphosphohydrolase (rxn01352_c), EC 3.1.5.1
   H2O + dGTP <-> Triphosphate + Deoxyguanosine + H+  (cytosol)
   Genes: gvg:HMPREF0421_20910

44. Dgmp Phosphotransferase (rxn32939_c), EC 2.7.4.12, 2.7.4.8
   ATP + H+ + dGMP <-> ADP + dGDP  (cytosol)
   Genes: gvg:HMPREF0421_20760

45. 2'-Deoxyguanosine 5'-diphosphate:oxidized-thioredoxin (rxn30429_c), EC 1.17.4.1
   GDP + trdrd <-> H2O + dGDP + trdox  (cytosol)
   Genes: gvh:HMPREF9231_0189 or gvg:HMPREF0421_21333 or mev:Metev_0772

46. 2'-Deoxyadenosine 5'-diphosphate:oxidized-thioredoxin (rxn30428_c), EC 1.17.4.1
   ADP + trdrd <-> H2O + dADP + trdox  (cytosol)
   Genes: gvh:HMPREF9231_0189 or gvg:HMPREF0421_21333 or mev:Metev_0772

47. Adenylokinase (rxn27685_c), EC 2.7.4.3
   ATP + AMP + H+ <-> 2 ADP  (cytosol)
   Genes: gvg:HMPREF0421_21262

48. 5'-Nucleotidase (rxn31973_c), EC 3.1.3.5
   H2O + AMP -> Phosphate + Adenosine  (cytosol)
   Genes: bih:BIP78_1623

49. 2'-Deoxyadenosine 5'-monophosphate phosphohydrolase (rxn33474_c), EC 3.1.3.5
   H2O + dAMP -> Deoxyadenosine + Phosphate  (cytosol)
   Genes: bih:BIP78_1623

50. Phosphoribosylaminoimidazole-Succinocarboxamide Synthetase (rxn37546_c), EC 6.3.2.6
   5'-Phosphoribosyl-4-carboxy-5-aminoimidazole + ATP + L-Aspartate -> SAICAR + ADP + Phosphate + 2 H+  (cytosol)
   Genes: gvh:HMPREF9231_0695

51. 2'-Deoxyinosine-5'-triphosphate pyrophosphohydrolase (rxn02518_c), EC 3.6.1.-, 3.6.1.19
   dITP + H2O -> dIMP + PPi + 2 H+  (cytosol)
   Genes: gvh:HMPREF9231_1158 or cst:CLOST_0588

52. GTP diphosphohydrolase (diphosphate-forming) (rxn33568_c), EC 3.6.1.19, 3.6.1.8
   H2O + GTP -> PPi + 2 H+ + GMP  (cytosol)
   Genes: gvh:HMPREF9231_1158 or cst:CLOST_0588

53. Inosine 5'-triphosphate pyrophosphohydrolase (rxn32148_c), EC 3.6.1.-, 3.6.1.19, 3.6.1.8
   ITP + H2O -> PPi + 2 H+ + IMP  (cytosol)
   Genes: gvh:HMPREF9231_1158 or cst:CLOST_0588

54. APS:ATP adenylyltransferase (rxn35431_c), EC 2.7.7.53
   ATP + APS -> Sulfate + H+ + AppppA  (cytosol)
   Genes: cef:CE0265

55. P1,P4-Bis(5'-Adenosyl)-Tetraphosphate Adenylohydrolase (rxn00133_c), EC 3.6.1.17, 3.6.1.61
   H2O + AppppA <-> ATP + AMP + H+  (cytosol)
   Genes: pas:Pars_2202

56. ADP:ATP adenylyltransferase (rxn35428_c), EC 2.7.7.53
   ATP + ADP -> Phosphate + H+ + AppppA  (cytosol)
   Genes: cef:CE0265

57. 5-carboxyamino-1-(5-phospho-D-ribosyl)imidazole carboxymutase (rxn05115_c), EC 5.4.99.18
   5'-Phosphoribosyl-4-carboxy-5-aminoimidazole -> H+ + 5-phosphoribosyl-5-carboxyaminoimidazole  (cytosol)
   Genes: gvg:HMPREF0421_20883

58. 1-(5'-Phosphoribosyl)-5-Amino-4-Imidazolecarboxamide:Pyrophosphate Phosphoribosyltransferase (rxn03039_c), EC 2.4.2.7
   5-Amino-4-imidazolecarboxyamide + PRPP -> AICAR + PPi + H+  (cytosol)
   Genes: syf:Synpcc7942_2454 or gvg:HMPREF0421_20854

59. Glutamine Ribosylpyrophosphate 5-Phosphate Amidotransferase (rxn28100_c), EC 2.4.2.14
   H2O + L-Glutamine + PRPP -> 5-Phosphoribosylamine + PPi + L-Glutamate + H+  (cytosol)
   Genes: gvg:HMPREF0421_20875

60. Phosphoribosylglycinamide Synthetase (rxn27916_c), EC 6.3.4.13
   ATP + Glycine + 5-Phosphoribosylamine -> ADP + Phosphate + H+ + GAR  (cytosol)
   Genes: gvg:HMPREF0421_20877